Pyruvate metabolism I: anaplerotic reactions, PEP in Neisseria gonorrhoeae FA 1090
Subsystem of Neisseria gonorrhoeae FA 1090 SEED model (ModelSEED/ProjectNotebooks), a genome-scale metabolic model of Neisseria gonorrhoeae FA 1090. It holds 3 reactions and 3 genes.

1. (S)-Malate:NADP+ oxidoreductase(oxaloacetate-decarboxylating), EC 1.1.1.38
   NADP + L-Malate → NADPH + CO2 + Pyruvate  (cytosol)
   Genes: peg.321

2. ATP:pyruvate O2-phosphotransferase, EC 2.7.1.40
   ATP + Pyruvate ⇌ ADP + Phosphoenolpyruvate  (cytosol)
   Genes: peg.1660

3. ATP:pyruvate,water phosphotransferase, EC 2.7.9.2
   H2O + ATP + Pyruvate → Phosphate + AMP + Phosphoenolpyruvate + H+  (cytosol)
   Genes: peg.200